Pathway: Pentose phosphate pathway - Achromobacter sp. JD417
KEGG pathway achj00030
Organism: Achromobacter sp. JD417 (Prokaryotes > Bacteria > Betaproteobacteria > Achromobacter)
Projected from a reference pathway through KEGG orthologs, so not all of it need apply to this organism.
Only part of this genome's gene assignments is listed here.
Class: Metabolism > Carbohydrate metabolism

Pentose phosphate pathway, non-oxidative phase, fructose-6P => ribose-5P (module M00007, complete in this genome)
1) D-Fructose 6-phosphate + D-Glyceraldehyde 3-phosphate <=> D-Erythrose 4-phosphate + D-Xylulose 5-phosphate. Reaction R01067.
2) D-Erythrose 4-phosphate + D-Fructose 6-phosphate <=> Sedoheptulose 7-phosphate + D-Glyceraldehyde 3-phosphate. Sedoheptulose 7-phosphate + D-Glyceraldehyde 3-phosphate <=> D-Erythrose 4-phosphate + D-Fructose 6-phosphate (R08575, EC 2.2.1.2). Catalysed by transaldolase: tal (LN047_21435).
3) Sedoheptulose 7-phosphate + D-Glyceraldehyde 3-phosphate <=> D-Ribose 5-phosphate + D-Xylulose 5-phosphate. Reaction R01641.
4) D-Xylulose 5-phosphate <=> D-Ribulose 5-phosphate. D-Ribulose 5-phosphate <=> D-Xylulose 5-phosphate (R01529, EC 5.1.3.1). Catalysed by ribulose-phosphate 3-epimerase: rpe (LN047_01875).
5) D-Ribulose 5-phosphate <=> D-Ribose 5-phosphate. D-Ribose 5-phosphate <=> D-Ribulose 5-phosphate (R01056, EC 5.3.1.6). Catalysed by ribose 5-phosphate isomerase A: rpiA (LN047_08470).

Pentose phosphate pathway (Pentose phosphate cycle) (module M00004, partly present)
1) beta-D-Glucose 6-phosphate => D-Glucono-1,5-lactone 6-phosphate. Reaction R02736 or R10907.
2) D-Glucono-1,5-lactone 6-phosphate => 6-Phospho-D-gluconate. Reaction R02035.
3) 6-Phospho-D-gluconate => D-Ribulose 5-phosphate. Reaction R01528 or R10221.
4) D-Ribulose 5-phosphate <=> D-Xylulose 5-phosphate. Reaction R01529 (rpe), as in step 4 of module M00007.
5) From the product of step 3: D-Ribulose 5-phosphate <=> D-Ribose 5-phosphate. Reaction R01056 (rpiA), as in step 5 of module M00007.
6) D-Ribose 5-phosphate + D-Xylulose 5-phosphate <=> Sedoheptulose 7-phosphate + D-Glyceraldehyde 3-phosphate. Reaction R01641.
7) Sedoheptulose 7-phosphate + D-Glyceraldehyde 3-phosphate <=> D-Erythrose 4-phosphate + D-Fructose 6-phosphate. Reaction R08575 (tal), as in step 2 of module M00007.
8) D-Erythrose 4-phosphate + D-Xylulose 5-phosphate <=> D-Fructose 6-phosphate + D-Glyceraldehyde 3-phosphate. Reaction R01067.
9) D-Fructose 6-phosphate <=> alpha-D-Glucose 6-phosphate. alpha-D-Glucose 6-phosphate <=> D-Fructose 6-phosphate (R13199, EC 5.3.1.9). Catalysed by glucose-6-phosphate isomerase: pgi (LN047_18155), pgi (LN047_24450).
10) alpha-D-Glucose 6-phosphate <=> beta-D-Glucose 6-phosphate (R02739, EC 5.3.1.9). Catalysed by glucose-6-phosphate isomerase: pgi.

Further reactions
  D-Fructose 1,6-bisphosphate <=> D-Glyceraldehyde 3-phosphate. D-Fructose 1,6-bisphosphate <=> Glycerone phosphate + D-Glyceraldehyde 3-phosphate (R01068, EC 4.1.2.13). Catalysed by fructose-bisphosphate aldolase, class II: fba (LN047_21725).
  D-Fructose 1,6-bisphosphate => D-Fructose 6-phosphate. D-Fructose 1,6-bisphosphate + H2O <=> D-Fructose 6-phosphate + Orthophosphate (R00762, EC 3.1.3.11). Catalysed by fructose-1,6-bisphosphatase I: LN047_08050.
  alpha-D-Glucose 6-phosphate <=> beta-D-Fructose 6-phosphate (R02740, EC 5.3.1.9). Catalysed by glucose-6-phosphate isomerase: pgi.
  D-Gluconic acid => 2-Keto-D-gluconic acid. D-Gluconic acid + FAD <=> 2-Keto-D-gluconic acid + FADH2 (R01741, EC 1.1.99.3). Catalysed by gluconate 2-dehydrogenase gamma chain: LN047_13500.
  alpha-D-Ribose 1-phosphate <=> D-Ribose 5-phosphate (R01057, EC 5.4.2.2). Catalysed by phosphomannomutase / phosphoglucomutase: LN047_24445.

Modules complete in this genome
  Pentose phosphate pathway, non-oxidative phase, fructose-6P => ribose-5P (M00007)
